(R)-cysteate degradation in an organism or community that the file does not name
Subsystem of B_longum_NCC2705 (cumbof/muODE), a genome-scale metabolic model of an organism or community that the file does not name. It holds 7 reactions and 3 genes.

reaction | equation | compartment | EC | gene rule | PMID
rxn00260_c0: L-Aspartate:2-oxoglutarate aminotransferase | 2-Oxoglutarate + L-Aspartate ⇌ L-Glutamate + Oxaloacetate | cytosol | 2.6.1.1, 2.6.1.57, 2.6.1.27 | NC_004307_2_1338 or NC_004307_2_1542 or NC_004307_2_471 | -
rxn00493_c0: L-Phenylalanine:2-oxoglutarate aminotransferase | 2-Oxoglutarate + L-Phenylalanine ⇌ L-Glutamate + Phenylpyruvate | cytosol | 2.6.1.1, 2.6.1.57, 2.6.1.27 | NC_004307_2_1338 or NC_004307_2_1542 or NC_004307_2_471 | -
rxn00527_c0: L-Tyrosine:2-oxoglutarate aminotransferase | 2-Oxoglutarate + L-Tyrosine ⇌ L-Glutamate + p-hydroxyphenylpyruvate | cytosol | 2.6.1.1, 2.6.1.57, 2.6.1.27 | NC_004307_2_1338 or NC_004307_2_1542 or NC_004307_2_471 | -
rxn00647_c0: L-Cysteine:2-oxoglutarate aminotransferase | 2-Oxoglutarate + L-Cysteine ⇌ L-Glutamate + Mercaptopyruvate | cytosol | 2.6.1.1, 2.6.1.57, 2.6.1.27 | NC_004307_2_1338 or NC_004307_2_1542 or NC_004307_2_471 | -
rxn01757_c0: L-Cysteate:2-oxoglutarate aminotransferase | 2-Oxoglutarate + L-Cysteate ⇌ L-Glutamate + 3-Sulfopyruvate | cytosol | 2.6.1.1, 2.6.1.57, 2.6.1.27 | NC_004307_2_1338 or NC_004307_2_1542 or NC_004307_2_471 | -
rxn01906_c0: 3-Sulfino-L-alanine:2-oxoglutarate aminotransferase | 2-Oxoglutarate + 3-Sulfinoalanine ⇌ L-Glutamate + 3-Sulfinopyruvate | cytosol | 2.6.1.1, 2.6.1.57, 2.6.1.27 | NC_004307_2_1338 or NC_004307_2_1542 or NC_004307_2_471 | -
rxn15507_c0: L-erythro-4-Hydroxyglutamate:2-oxoglutarate aminotransferase | 2-Oxoglutarate + (2S,4R)-2-amino-4-hydroxypentanedioate ⇌ L-Glutamate + (2R)-2-hydroxy-4-oxopentanedioate | cytosol | 2.6.1.1, 2.6.1.57, 2.6.1.27 | NC_004307_2_1338 or NC_004307_2_1542 or NC_004307_2_471 | -